A KEGG organism pathway
Organism: Marinomonas arctica (Prokaryotes > Bacteria > other Gammaproteobacteria > Marinomonas) (part 3 of 3)
Genes are placed on KEGG's reference pathway by orthology. The organism may not use every step.

[Further reactions]
- 1,2-Diacyl-sn-glycerol <=> Phosphatidate. ATP + 1,2-Diacyl-sn-glycerol <=> ADP + Phosphatidate (R02240, EC 2.7.1.107). Catalysed by diacylglycerol kinase (ATP): IBG28_19800; diacylglycerol kinase (ATP): IBG28_01095.
- Phosphatidylcholine <=> (9Z,12Z,15Z)-Octadecatrienoic acid. Phosphatidylcholine + H2O <=> 1-Acyl-sn-glycero-3-phosphocholine + (9Z,12Z,15Z)-Octadecatrienoic acid (R07859, EC 3.1.1.4). Catalysed by phospholipase A1/A2: IBG28_14445.
- Phosphatidylcholine <=> (9Z,12Z,15Z)-Octadecatrienoic acid. Phosphatidylcholine + H2O <=> 2-Acyl-sn-glycero-3-phosphocholine + (9Z,12Z,15Z)-Octadecatrienoic acid (R07860, EC 3.1.1.32). Catalysed by phospholipase A1/A2: IBG28_14445.
- ADP <=> ATP. ATP + NDP <=> ADP + Nucleoside triphosphate (R00331, EC 2.7.4.6). Catalysed by nucleoside-diphosphate kinase: ndk (IBG28_05575).
- L-Glutamate 5-semialdehyde <=> L-Glutamyl 5-phosphate. L-Glutamate 5-semialdehyde + Orthophosphate + NADP+ <=> L-Glutamyl 5-phosphate + NADPH + H+ (R03313, EC 1.2.1.41). Catalysed by glutamate-5-semialdehyde dehydrogenase: IBG28_07590.
- N-Acetyl-L-glutamate 5-semialdehyde <=> N-Acetyl-L-glutamate 5-phosphate. N-Acetyl-L-glutamate 5-semialdehyde + Orthophosphate + NADP+ <=> N-Acetyl-L-glutamate 5-phosphate + NADPH + H+ (R03443, EC 1.2.1.38). Catalysed by N-acetyl-gamma-glutamyl-phosphate reductase: argC (IBG28_14085).
- L-Ornithine <=> Putrescine. L-Ornithine <=> Putrescine + CO2 (R00670, EC 4.1.1.17). Catalysed by ornithine decarboxylase: IBG28_10350.
- sn-Glycerol 3-phosphate <=> Glycerone phosphate. sn-Glycerol 3-phosphate + NAD+ <=> Glycerone phosphate + NADH + H+ (R00842, EC 1.1.1.94). Catalysed by glycerol-3-phosphate dehydrogenase (NAD(P)+): IBG28_10640.
- sn-Glycerol 3-phosphate <=> Glycerone phosphate. sn-Glycerol 3-phosphate + NADP+ <=> Glycerone phosphate + NADPH + H+ (R00844, EC 1.1.1.94). Catalysed by glycerol-3-phosphate dehydrogenase (NAD(P)+): IBG28_10640.
- sn-Glycerol 3-phosphate <=> Glycerone phosphate. sn-Glycerol 3-phosphate + FAD <=> Glycerone phosphate + FADH2 (R00848, EC 1.1.5.3). Catalysed by glycerol-3-phosphate dehydrogenase: glpD (IBG28_02880).
- D-Ribulose 5-phosphate <=> D-Xylulose 5-phosphate (R01529, EC 5.1.3.1). Catalysed by ribulose-phosphate 3-epimerase: rpe (IBG28_15795).
- 2-Polyprenyl-6-methoxy-1,4-benzoquinone <=> 2-Polyprenyl-3-methyl-6-methoxy-1,4-benzoquinone. 2-Polyprenyl-6-methoxy-1,4-benzoquinone + S-Adenosyl-L-methionine <=> 2-Polyprenyl-3-methyl-6-methoxy-1,4-benzoquinone + S-Adenosyl-L-homocysteine (R08774). Catalysed by demethylmenaquinone methyltransferase / 2-methoxy-6-polyprenyl-1,4-benzoquinol methylase: ubiE.
- 2-Polyprenyl-3-methyl-6-methoxy-1,4-benzoquinone <=> 2-Polyprenyl-3-methyl-5-hydroxy-6-methoxy-1,4-benzoquinone. 2-Polyprenyl-3-methyl-6-methoxy-1,4-benzoquinone + Reduced acceptor + Oxygen <=> 2-Polyprenyl-3-methyl-5-hydroxy-6-methoxy-1,4-benzoquinone + Acceptor + H2O (R08775, EC 1.14.13.-). Catalysed by 3-demethoxyubiquinol 3-hydroxylase: coq7.
- D-Fructose 1,6-bisphosphate <=> Glycerone phosphate + D-Glyceraldehyde 3-phosphate (R01068, EC 4.1.2.13). Catalysed by fructose-bisphosphate aldolase, class II: IBG28_20230.
- D-Glyceraldehyde 3-phosphate <=> Glycerone phosphate (R01015, EC 5.3.1.1). Catalysed by triosephosphate isomerase (TIM): IBG28_15970.
- D-Glyceraldehyde 3-phosphate <=> 3-Phospho-D-glyceroyl phosphate. D-Glyceraldehyde 3-phosphate + Orthophosphate + NAD+ <=> 3-Phospho-D-glyceroyl phosphate + NADH + H+ (R01061, EC 1.2.1.12). Catalysed by glyceraldehyde 3-phosphate dehydrogenase (phosphorylating): IBG28_02865, gap (IBG28_04200).
- D-Glyceraldehyde 3-phosphate + D-Fructose 6-phosphate <=> D-Erythrose 4-phosphate + D-Xylulose 5-phosphate. D-Fructose 6-phosphate + D-Glyceraldehyde 3-phosphate <=> D-Erythrose 4-phosphate + D-Xylulose 5-phosphate (R01067, EC 2.2.1.1). Catalysed by transketolase: tkt (IBG28_20245).
- D-Glyceraldehyde 3-phosphate + Sedoheptulose 7-phosphate <=> D-Xylulose 5-phosphate + D-Ribose 5-phosphate. Sedoheptulose 7-phosphate + D-Glyceraldehyde 3-phosphate <=> D-Ribose 5-phosphate + D-Xylulose 5-phosphate (R01641, EC 2.2.1.1). Catalysed by transketolase: tkt.
- D-Ribose 5-phosphate <=> 5-Phospho-alpha-D-ribose 1-diphosphate. ATP + D-Ribose 5-phosphate <=> AMP + 5-Phospho-alpha-D-ribose 1-diphosphate (R01049, EC 2.7.6.1). Catalysed by ribose-phosphate pyrophosphokinase: IBG28_04655, IBG28_17005.
- D-Ribose 5-phosphate <=> D-Ribulose 5-phosphate (R01056, EC 5.3.1.6). Catalysed by ribose 5-phosphate isomerase A: rpiA (IBG28_19530).
- D-Glyceraldehyde 3-phosphate + Sedoheptulose 7-phosphate <=> D-Erythrose 4-phosphate + D-Fructose 6-phosphate. Sedoheptulose 7-phosphate + D-Glyceraldehyde 3-phosphate <=> D-Erythrose 4-phosphate + D-Fructose 6-phosphate (R08575, EC 2.2.1.2). Catalysed by transaldolase: tal (IBG28_11390).
- D-Fructose 6-phosphate <=> D-Fructose 1,6-bisphosphate. D-Fructose 1,6-bisphosphate + H2O <=> D-Fructose 6-phosphate + Orthophosphate (R00762, EC 3.1.3.11). Catalysed by fructose-1,6-bisphosphatase I: IBG28_19540.
- L-2-Aminoadipate <=> 2-Oxoadipate. L-2-Aminoadipate + 2-Oxoglutarate <=> 2-Oxoadipate + L-Glutamate (R01939, EC 2.6.1.39). Catalysed by 2-aminoadipate transaminase: IBG28_07505.
- 2-Oxoadipate <=> Glutaryl-CoA. 2-Oxoadipate + CoA + NAD+ <=> Glutaryl-CoA + CO2 + NADH + H+ (R01933, EC 1.2.1.-). Catalysed by dihydrolipoyl dehydrogenase: lpdA; 2-oxoglutarate dehydrogenase E2 component (dihydrolipoamide succinyltransferase): IBG28_06540, odhB.
- Indole <=> L-Tryptophan. L-Serine + Indole <=> L-Tryptophan + H2O (R00674, EC 4.2.1.20). Catalysed by tryptophan synthase alpha chain: IBG28_09540, IBG28_13310; tryptophan synthase beta chain: trpB.
- Urea <=> Urea-1-carboxylate. ATP + Urea + HCO3- <=> ADP + Orthophosphate + Urea-1-carboxylate (R00774, EC 6.3.4.6). Catalysed by urea/guanidine carboxylase: uca (IBG28_08440).
- Urea-1-carboxylate <=> CO2. Urea-1-carboxylate + H2O <=> 2 CO2 + 2 Ammonia (R00005, EC 3.5.1.54). Catalysed by allophanate hydrolase: atzF (IBG28_08445).
- L-Arginine <=> Agmatine. L-Arginine <=> Agmatine + CO2 (R00566, EC 4.1.1.19). Catalysed by arginine decarboxylase: speA (IBG28_07650).
- Agmatine <=> N-Carbamoylputrescine. Agmatine + H2O <=> N-Carbamoylputrescine + Ammonia (R01416, EC 3.5.3.12). Catalysed by agmatine deiminase: aguA (IBG28_14060).
- Prephenate <=> 3-(4-Hydroxyphenyl)pyruvate. Prephenate + NAD+ <=> 3-(4-Hydroxyphenyl)pyruvate + CO2 + NADH + H+ (R01728, EC 1.3.1.12). Catalysed by cyclohexadieny/prephenate dehydrogenase / 3-phosphoshikimate 1-carboxyvinyltransferase: IBG28_07565.
- Demethylphosphinothricin <=> N-Acetyldemethylphosphinothricin. Demethylphosphinothricin + Acetyl-CoA <=> N-Acetyldemethylphosphinothricin + CoA (R08871, EC 2.3.1.183). Catalysed by phosphinothricin acetyltransferase: IBG28_02175.
- N-Acetylphosphinothricin <=> L-Phosphinothricin. Acetyl-CoA + L-Phosphinothricin <=> CoA + N-Acetylphosphinothricin (R08938, EC 2.3.1.183). Catalysed by phosphinothricin acetyltransferase: IBG28_02175.
- Isocitrate <=> Oxalosuccinate. Isocitrate + NADP+ <=> Oxalosuccinate + NADPH + H+ (R01899, EC 1.1.1.42). Catalysed by isocitrate dehydrogenase: IBG28_14320.
- Oxalosuccinate <=> 2-Oxoglutarate. Oxalosuccinate <=> 2-Oxoglutarate + CO2 (R00268, EC 1.1.1.42). Catalysed by isocitrate dehydrogenase: IBG28_14320.
- (S)-Malate <=> Oxaloacetate. (S)-Malate + Quinone <=> Oxaloacetate + Hydroquinone (R00361, EC 1.1.5.4). Catalysed by malate dehydrogenase (quinone): mqo (IBG28_18005).
- (S)-Malate <=> Fumarate. (S)-Malate <=> Fumarate + H2O (R01082, EC 4.2.1.2). Catalysed by fumarate hydratase, class I: IBG28_09080; fumarate hydratase, class II: IBG28_04045.
- D-Glucose 1-phosphate <=> alpha-D-Glucose 6-phosphate (R00959, EC 5.4.2.2). Catalysed by phosphoglucomutase: IBG28_10435.
- alpha-D-Glucose 6-phosphate <=> beta-D-Glucose 6-phosphate (R02739, EC 5.1.3.15, 5.3.1.9). Catalysed by glucose-6-phosphate 1-epimerase: IBG28_02585; glucose-6-phosphate isomerase: pgi (IBG28_18135).
- beta-D-Glucose 6-phosphate <=> D-Glucono-1,5-lactone 6-phosphate. beta-D-Glucose 6-phosphate + NADP+ <=> D-Glucono-1,5-lactone 6-phosphate + NADPH + H+ (R02736, EC 1.1.1.363, 1.1.1.49). Catalysed by glucose-6-phosphate 1-dehydrogenase: zwf (IBG28_15890).
- D-Glucono-1,5-lactone 6-phosphate <=> 6-Phospho-D-gluconate. D-Glucono-1,5-lactone 6-phosphate + H2O <=> 6-Phospho-D-gluconate (R02035, EC 3.1.1.31). Catalysed by 6-phosphogluconolactonase: IBG28_02260.
- 6-Phospho-D-gluconate <=> D-Ribulose 5-phosphate. 6-Phospho-D-gluconate + NADP+ <=> D-Ribulose 5-phosphate + CO2 + NADPH + H+ (R01528, EC 1.1.1.44). Catalysed by 6-phosphogluconate dehydrogenase: gndA (IBG28_15315).
- 6-Phospho-D-gluconate <=> D-Ribulose 5-phosphate. 6-Phospho-D-gluconate + NAD+ <=> D-Ribulose 5-phosphate + CO2 + NADH + H+ (R10221, EC 1.1.1.343). Catalysed by 6-phosphogluconate dehydrogenase: gndA.
- beta-D-Glucose 6-phosphate <=> D-Glucono-1,5-lactone 6-phosphate. beta-D-Glucose 6-phosphate + NAD+ <=> D-Glucono-1,5-lactone 6-phosphate + NADH + H+ (R10907, EC 1.1.1.363). Catalysed by glucose-6-phosphate 1-dehydrogenase: zwf.
- alpha-D-Glucose 6-phosphate <=> beta-D-Fructose 6-phosphate (R02740, EC 5.3.1.9). Catalysed by glucose-6-phosphate isomerase: pgi.
- alpha-D-Glucose 6-phosphate <=> D-Fructose 6-phosphate (R13199, EC 5.3.1.9). Catalysed by glucose-6-phosphate isomerase: pgi.
- D-Glucose 1-phosphate <=> D-Glucose 6-phosphate (R08639, EC 5.4.2.2). Catalysed by phosphoglucomutase: IBG28_10435.
- D-Glucose 6-phosphate <=> D-Glucose. ATP + D-Glucose <=> ADP + D-Glucose 6-phosphate (R00299, EC 2.7.1.2). Catalysed by glucokinase: glk (IBG28_15895).
- D-Glucono-1,5-lactone <=> D-Gluconic acid. D-Glucono-1,5-lactone + H2O <=> D-Gluconic acid (R01519, EC 3.1.1.17). Catalysed by gluconolactonase: IBG28_01885.
- D-Gluconic acid <=> 6-Phospho-D-gluconate. ATP + D-Gluconic acid <=> ADP + 6-Phospho-D-gluconate (R01737, EC 2.7.1.12). Catalysed by gluconokinase: IBG28_18790.
- D-Glucose <=> D-Glucono-1,5-lactone. D-Glucose + Ubiquinone <=> D-Glucono-1,5-lactone + Ubiquinol (R06620, EC 1.1.5.2). Catalysed by quinoprotein glucose dehydrogenase: IBG28_16105.
- D-Glucose 6-phosphate <=> D-Fructose 6-phosphate (R00771, EC 5.3.1.9). Catalysed by glucose-6-phosphate isomerase: pgi.
- 1D-myo-Inositol 3-phosphate <=> myo-Inositol. 1D-myo-Inositol 3-phosphate + H2O <=> myo-Inositol + Orthophosphate (R01187, EC 3.1.3.25). Catalysed by myo-inositol-1(or 4)-monophosphatase: IBG28_00960, IBG28_13560, IBG28_15325, IBG28_17690.
- myo-Inositol <=> 2,4,6/3,5-Pentahydroxycyclohexanone. myo-Inositol + NAD+ <=> 2,4,6/3,5-Pentahydroxycyclohexanone + NADH + H+ (R01183, EC 1.1.1.18). Catalysed by myo-inositol 2-dehydrogenase / D-chiro-inositol 1-dehydrogenase: iolG (IBG28_13580).
- Starch <=> D-Glucose 1-phosphate. Starch + Orthophosphate <=> Amylose + D-Glucose 1-phosphate (R02111, EC 2.4.1.1). Catalysed by glycogen phosphorylase: IBG28_03770.
- L-Homoserine <=> O-Succinyl-L-homoserine. Succinyl-CoA + L-Homoserine <=> CoA + O-Succinyl-L-homoserine (R01777, EC 2.3.1.46). Catalysed by homoserine O-acetyltransferase/O-succinyltransferase: IBG28_20310.
- O-Succinyl-L-homoserine <=> Succinate + L-Cystathionine. O-Succinyl-L-homoserine + L-Cysteine <=> L-Cystathionine + Succinate (R03260, EC 2.5.1.48). Catalysed by cystathionine gamma-synthase: IBG28_03995.
- Succinate <=> Succinyl-CoA. ATP + Succinate + CoA <=> ADP + Orthophosphate + Succinyl-CoA (R00405, EC 6.2.1.5). Catalysed by succinyl-CoA synthetase alpha subunit: sucD (IBG28_07875); succinyl-CoA synthetase beta subunit: sucC (IBG28_07870).
- Succinate <=> Fumarate. Quinone + Succinate <=> Hydroquinone + Fumarate (R02164, EC 1.3.5.1). Catalysed by succinate dehydrogenase flavoprotein subunit: IBG28_07845; succinate dehydrogenase iron-sulfur subunit: IBG28_07850; succinate dehydrogenase cytochrome b subunit: sdhC (IBG28_07835); succinate dehydrogenase membrane anchor subunit: sdhD (IBG28_07840).
- L-Threonine <=> Glycine. L-Threonine <=> Glycine + Acetaldehyde (R00751, EC 4.1.2.48). Catalysed by threonine aldolase: IBG28_08255.
- L-Threonine <=> 2-Oxobutanoate. L-Threonine <=> 2-Oxobutanoate + Ammonia (R00996, EC 4.3.1.19). Catalysed by threonine dehydratase: ilvA.
- Fe-coproporphyrin III <=> Coproporphyrin III. Fe-coproporphyrin III + 2 H+ <=> Coproporphyrin III + Fe2+ (R11329, EC 4.99.1.9). Catalysed by protoporphyrin/coproporphyrin ferrochelatase: hemH.
- Aminofructose 6-phosphate <=> Iminoerythrose 4-phosphate. Aminofructose 6-phosphate + D-Ribose 5-phosphate <=> Iminoerythrose 4-phosphate + Sedoheptulose 7-phosphate (R06590, EC 2.2.1.1). Catalysed by transketolase: tkt.
- AMP <=> ADP. ATP + AMP <=> 2 ADP (R00127, EC 2.7.4.3). Catalysed by adenylate kinase: adk (IBG28_05080).
- IMP <=> 1-(5'-Phosphoribosyl)-5-formamido-4-imidazolecarboxamide. IMP + H2O <=> 1-(5'-Phosphoribosyl)-5-formamido-4-imidazolecarboxamide (R01127, EC 3.5.4.10). Catalysed by phosphoribosylaminoimidazolecarboxamide formyltransferase / IMP cyclohydrolase: purH (IBG28_07045).
- IMP <=> Xanthosine 5'-phosphate. IMP + NAD+ + H2O <=> Xanthosine 5'-phosphate + NADH + H+ (R01130, EC 1.1.1.205). Catalysed by IMP dehydrogenase: guaB (IBG28_19615).
- Xanthosine 5'-phosphate <=> Xanthine. Xanthosine 5'-phosphate + Diphosphate <=> Xanthine + 5-Phospho-alpha-D-ribose 1-diphosphate (R02142, EC 2.4.2.22, 2.4.2.8). Catalysed by hypoxanthine phosphoribosyltransferase: IBG28_12985; xanthine phosphoribosyltransferase: gpt (IBG28_17950).
- Xanthosine 5'-phosphate <=> Xanthosine. Xanthosine 5'-phosphate + H2O <=> Xanthosine + Orthophosphate (R02719, EC 3.1.3.5). Catalysed by 5'/3'-nucleotidase: surE (IBG28_05325); 5'-nucleotidase / UDP-sugar diphosphatase: IBG28_20415.
- Xanthosine <=> Xanthine. Xanthosine + Orthophosphate <=> Xanthine + alpha-D-Ribose 1-phosphate (R02297, EC 2.4.2.1). Catalysed by purine/pyrimidine-nucleoside phosphorylase: IBG28_13085.
- L-Asparagine <=> L-Aspartate. L-Asparagine + H2O <=> L-Aspartate + Ammonia (R00485, EC 3.5.1.1). Catalysed by L-asparaginase: IBG28_12125, IBG28_19515.
- Sulfate <=> Adenylyl sulfate. ATP + Sulfate <=> Diphosphate + Adenylyl sulfate (R00529, EC 2.7.7.4). Catalysed by sulfate adenylyltransferase subunit 1: cysN (IBG28_10300); sulfate adenylyltransferase subunit 2: cysD (IBG28_10305).
- L-Asparagine <=> L-Aspartate. ATP + L-Aspartate + L-Glutamine + H2O <=> AMP + Diphosphate + L-Asparagine + L-Glutamate (R00578, EC 6.3.5.4). Catalysed by asparagine synthase (glutamine-hydrolysing): asnB (IBG28_16505).
- N-Acetylornithine <=> L-Ornithine. N-Acetylornithine + H2O <=> Acetate + L-Ornithine (R00669, EC 3.5.1.16). Catalysed by acetylornithine deacetylase: argE (IBG28_04330).
- Ethanol <=> Acetaldehyde. Ethanol + NADP+ <=> Acetaldehyde + NADPH + H+ (R00746, EC 1.1.1.2). Catalysed by alcohol dehydrogenase (NADP+): IBG28_20970.
- Ethanol <=> Acetaldehyde. Ethanol + NAD+ <=> Acetaldehyde + NADH + H+ (R00754, EC 1.1.1.1). Catalysed by alcohol dehydrogenase: IBG28_01075; S-(hydroxymethyl)glutathione dehydrogenase / alcohol dehydrogenase: IBG28_04075; alcohol dehydrogenase: yiaY (IBG28_14645).
- 5-Phosphoribosylamine <=> 5-Phospho-alpha-D-ribose 1-diphosphate. 5-Phosphoribosylamine + Diphosphate + L-Glutamate <=> L-Glutamine + 5-Phospho-alpha-D-ribose 1-diphosphate + H2O (R01072, EC 2.4.2.14). Catalysed by amidophosphoribosyltransferase: purF (IBG28_09565).
- L-Leucine <=> 4-Methyl-2-oxopentanoate. L-Leucine + 2-Oxoglutarate <=> 4-Methyl-2-oxopentanoate + L-Glutamate (R01090, EC 2.6.1.42). Catalysed by branched-chain amino acid aminotransferase: IBG28_13775.
- Butanoyl-CoA <=> Crotonoyl-CoA. Butanoyl-CoA + NAD+ <=> Crotonoyl-CoA + NADH + H+ (R01171, EC 1.3.1.44). Catalysed by enoyl-[acyl-carrier protein] reductase / trans-2-enoyl-CoA reductase (NAD+): IBG28_07525.
- alpha-D-Glucose <=> beta-D-Glucose (R01602, EC 5.1.3.3). Catalysed by aldose 1-epimerase: IBG28_12515.
- beta-D-Glucose <=> beta-D-Glucose 6-phosphate. ATP + beta-D-Glucose <=> ADP + beta-D-Glucose 6-phosphate (R01600, EC 2.7.1.2). Catalysed by glucokinase: glk.
- Apo-[acyl-carrier protein] <=> Acyl-carrier protein. CoA + Apo-[acyl-carrier protein] <=> Adenosine 3',5'-bisphosphate + Acyl-carrier protein (R01625, EC 2.7.8.7). Catalysed by holo-[acyl-carrier protein] synthase: IBG28_05040.
- alpha-D-Glucose <=> alpha-D-Glucose 6-phosphate. ATP + alpha-D-Glucose <=> ADP + alpha-D-Glucose 6-phosphate (R01786, EC 2.7.1.2). Catalysed by glucokinase: glk.
- (S)-3-Hydroxybutanoyl-CoA <=> Acetoacetyl-CoA. (S)-3-Hydroxybutanoyl-CoA + NAD+ <=> Acetoacetyl-CoA + NADH + H+ (R01975, EC 1.1.1.35). Catalysed by 3-hydroxyacyl-CoA dehydrogenase / enoyl-CoA hydratase / 3-hydroxybutyryl-CoA epimerase / enoyl-CoA isomerase: fadB (IBG28_13675).
- Prunasin <=> Mandelonitrile. Prunasin + H2O <=> Mandelonitrile + D-Glucose (R02558, EC 3.2.1.21). Catalysed by beta-glucosidase: IBG28_01035; beta-glucosidase: IBG28_20135.
- Prunasin <=> Amygdalin. Prunasin + D-Glucose <=> Amygdalin + H2O (R02985, EC 3.2.1.21). Catalysed by beta-glucosidase: IBG28_01035; beta-glucosidase: IBG28_20135.
- (S)-3-Hydroxybutanoyl-CoA <=> Crotonoyl-CoA. (S)-3-Hydroxybutanoyl-CoA <=> Crotonoyl-CoA + H2O (R03026, EC 4.2.1.17). Catalysed by enoyl-CoA hydratase: IBG28_06560; 3-hydroxyacyl-CoA dehydrogenase / enoyl-CoA hydratase / 3-hydroxybutyryl-CoA epimerase / enoyl-CoA isomerase: fadB.
- 5-Phosphoribosylamine <=> 5'-Phosphoribosylglycinamide. ATP + 5-Phosphoribosylamine + Glycine <=> ADP + Orthophosphate + 5'-Phosphoribosylglycinamide (R04144, EC 6.3.4.13). Catalysed by phosphoribosylamine---glycine ligase: purD (IBG28_07040).
- 5'-Phosphoribosylglycinamide <=> 5'-Phosphoribosyl-N-formylglycinamide. 10-Formyltetrahydrofolate + 5'-Phosphoribosylglycinamide <=> Tetrahydrofolate + 5'-Phosphoribosyl-N-formylglycinamide (R04325, EC 2.1.2.2). Catalysed by phosphoribosylglycinamide formyltransferase 1: purN (IBG28_07810).
- 5'-Phosphoribosyl-N-formylglycinamide <=> 2-(Formamido)-N1-(5'-phosphoribosyl)acetamidine. ATP + 5'-Phosphoribosyl-N-formylglycinamide + L-Glutamine + H2O <=> ADP + Orthophosphate + 2-(Formamido)-N1-(5'-phosphoribosyl)acetamidine + L-Glutamate (R04463, EC 6.3.5.3). Catalysed by phosphoribosylformylglycinamidine synthase: purL (IBG28_18050).
- 2-(Formamido)-N1-(5'-phosphoribosyl)acetamidine <=> Aminoimidazole ribotide. ATP + 2-(Formamido)-N1-(5'-phosphoribosyl)acetamidine <=> ADP + Orthophosphate + Aminoimidazole ribotide (R04208, EC 6.3.3.1). Catalysed by phosphoribosylformylglycinamidine cyclo-ligase: purM (IBG28_07815).
- Aminoimidazole ribotide <=> 5-Carboxyamino-1-(5-phospho-D-ribosyl)imidazole. ATP + Aminoimidazole ribotide + HCO3- <=> ADP + Orthophosphate + 5-Carboxyamino-1-(5-phospho-D-ribosyl)imidazole (R07404, EC 6.3.4.18). Catalysed by 5-(carboxyamino)imidazole ribonucleotide synthase: purK (IBG28_04180).
- 5-Carboxyamino-1-(5-phospho-D-ribosyl)imidazole <=> 1-(5-Phospho-D-ribosyl)-5-amino-4-imidazolecarboxylate (R07405, EC 5.4.99.18). Catalysed by 5-(carboxyamino)imidazole ribonucleotide mutase: purE (IBG28_04185).
- 1-(5-Phospho-D-ribosyl)-5-amino-4-imidazolecarboxylate <=> 1-(5'-Phosphoribosyl)-5-amino-4-(N-succinocarboxamide)-imidazole. ATP + 1-(5-Phospho-D-ribosyl)-5-amino-4-imidazolecarboxylate + L-Aspartate <=> ADP + Orthophosphate + 1-(5'-Phosphoribosyl)-5-amino-4-(N-succinocarboxamide)-imidazole (R04591, EC 6.3.2.6). Catalysed by phosphoribosylaminoimidazole-succinocarboxamide synthase: purC (IBG28_10505).
- 1-(5'-Phosphoribosyl)-5-amino-4-(N-succinocarboxamide)-imidazole <=> 1-(5'-Phosphoribosyl)-5-amino-4-imidazolecarboxamide. 1-(5'-Phosphoribosyl)-5-amino-4-(N-succinocarboxamide)-imidazole <=> Fumarate + 1-(5'-Phosphoribosyl)-5-amino-4-imidazolecarboxamide (R04559, EC 4.3.2.2). Catalysed by adenylosuccinate lyase: purB (IBG28_14325).
- 1-(5'-Phosphoribosyl)-5-amino-4-imidazolecarboxamide <=> 1-(5'-Phosphoribosyl)-5-formamido-4-imidazolecarboxamide. 10-Formyltetrahydrofolate + 1-(5'-Phosphoribosyl)-5-amino-4-imidazolecarboxamide <=> Tetrahydrofolate + 1-(5'-Phosphoribosyl)-5-formamido-4-imidazolecarboxamide (R04560, EC 2.1.2.3). Catalysed by phosphoribosylaminoimidazolecarboxamide formyltransferase / IMP cyclohydrolase: purH.
- (2S,3S)-3-Hydroxy-2-methylbutanoyl-CoA <=> 2-Methylacetoacetyl-CoA. (2S,3S)-3-Hydroxy-2-methylbutanoyl-CoA + NAD+ <=> 2-Methylacetoacetyl-CoA + NADH + H+ (R04203, EC 1.1.1.35). Catalysed by 3-hydroxyacyl-CoA dehydrogenase / enoyl-CoA hydratase / 3-hydroxybutyryl-CoA epimerase / enoyl-CoA isomerase: fadB.
- (2S,3S)-3-Hydroxy-2-methylbutanoyl-CoA <=> 2-Methylbut-2-enoyl-CoA. (2S,3S)-3-Hydroxy-2-methylbutanoyl-CoA <=> 2-Methylbut-2-enoyl-CoA + H2O (R04204, EC 4.2.1.17). Catalysed by enoyl-CoA hydratase: IBG28_06560; 3-hydroxyacyl-CoA dehydrogenase / enoyl-CoA hydratase / 3-hydroxybutyryl-CoA epimerase / enoyl-CoA isomerase: fadB.
- 2-Octaprenyl-6-methoxy-1,4-benzoquinone <=> 2-Octaprenyl-3-methyl-6-methoxy-1,4-benzoquinone. 2-Octaprenyl-6-methoxy-1,4-benzoquinone + S-Adenosyl-L-methionine <=> 2-Octaprenyl-3-methyl-6-methoxy-1,4-benzoquinone + S-Adenosyl-L-homocysteine (R04990). Catalysed by demethylmenaquinone methyltransferase / 2-methoxy-6-polyprenyl-1,4-benzoquinol methylase: ubiE.
- 2-Octaprenyl-3-methyl-5-hydroxy-6-methoxy-1,4-benzoquinone <=> Ubiquinone-8. 2-Octaprenyl-3-methyl-5-hydroxy-6-methoxy-1,4-benzoquinone + S-Adenosyl-L-methionine <=> Ubiquinone-8 + S-Adenosyl-L-homocysteine (R05614, EC 2.1.1.64). Catalysed by 2-polyprenyl-6-hydroxyphenyl methylase / 3-demethylubiquinone-9 3-methyltransferase: ubiG.
- UDP-glucose <=> D-Glucose 1-phosphate. UTP + D-Glucose 1-phosphate <=> Diphosphate + UDP-glucose (R00289, EC 2.7.7.9). Catalysed by UTP--glucose-1-phosphate uridylyltransferase: galU (IBG28_15435).
- D-Fructose <=> D-Fructose 6-phosphate. ATP + D-Fructose <=> ADP + D-Fructose 6-phosphate (R00760, EC 2.7.1.4). Catalysed by fructokinase: IBG28_20380.
- Sucrose <=> D-Fructose. Sucrose + H2O <=> D-Fructose + D-Glucose (R00801, EC 3.2.1.20, 3.2.1.26). Catalysed by alpha-glucosidase: IBG28_00105, IBG28_07950, IBG28_10790, IBG28_20355; beta-fructofuranosidase: IBG28_08005.
- (S)-3-Methyl-2-oxopentanoic acid + Enzyme N6-(lipoyl)lysine <=> [Dihydrolipoyllysine-residue (2-methylpropanoyl)transferase] S-(2-methylbutanoyl)dihydrolipoyllysine + CO2 (R04225, EC 1.2.4.4). Catalysed by 2-oxoisovalerate dehydrogenase E1 component: IBG28_06535.
- Enzyme N6-(dihydrolipoyl)lysine + NAD+ <=> Enzyme N6-(lipoyl)lysine + NADH + H+ (R07618, EC 1.8.1.4). Catalysed by dihydrolipoyl dehydrogenase: lpdA.

[Other genes on the map]
- glpE (IBG28_15840): thiosulfate sulfurtransferase GlpE [K02439; EC 2.8.1.1]
- IBG28_10595: fatty acid synthesis protein [K03621; EC 2.3.1.274]
- IBG28_00470: lysine N(6)-hydroxylase/L-ornithine N(5)-oxygenase family protein [K10531; EC 1.14.13.195, 1.14.13.196]
- aguB (IBG28_07655): N-carbamoylputrescine amidase [K12251; EC 3.5.1.53]

The pathway described above: Biosynthesis of secondary metabolites - Marinomonas arctica
KEGG pathway mard01110

[Modules complete in this genome]
- Valine/isoleucine biosynthesis, pyruvate => valine / 2-oxobutanoate => isoleucine (M00019)
- Cysteine biosynthesis, serine => cysteine (M00021)
- Shikimate pathway, phosphoenolpyruvate + erythrose-4P => chorismate (M00022)
- Tryptophan biosynthesis, chorismate => tryptophan (M00023)
- Histidine biosynthesis, PRPP => histidine (M00026)
- Pantothenate biosynthesis, valine/L-aspartate => pantothenate (M00119)
- Threonine biosynthesis, aspartate => homoserine => threonine (M00018)
- Heme biosynthesis, plants and bacteria, glutamate => heme (M00121)
- Leucine biosynthesis, 2-oxoisovalerate => 2-oxoisocaproate (M00432)
- Siroheme biosynthesis, glutamyl-tRNA => siroheme (M00846)
- dTDP-L-Rha biosynthesis, Glc-1P => dTDP-L-Rha (M00793)
